Universal-model-MNXref-balanced (pwendering/COMMIT): Reactions with no subsystem (part 53 of 79)
Organism: an organism or community that the file does not name
21233 reactions.

- NH4(+) + ATP + D-ribose 5-phosphate <-> H(+) + 5-phosphonato-D-ribosylaminium(1-) + ADP + phosphate in the cytosol. MNXR141201_c, no gene assigned.
- H(+) + N(1)-(5-phospho-D-ribosyl)glycinamide(1-) + ADP + phosphate <-> glycine + ATP + 5-phosphonato-D-ribosylaminium(1-) in the cytosol. MNXR125919_c, no gene assigned.
- diphosphate + AMP + 3'-glycyladenylyl group <-> glycine + ATP + AMP 3'-end residue in the cytosol. MNXR125855_c, no gene assigned.
- H(+) + H2O + sarcosine + FAD <-> glycine + FADH2 + formaldehyde in the cytosol. MNXR126026_c, no gene assigned.
- CO2 + (R)-N(6)-(S(8)-aminomethyldihydrolipoyl)-L-lysine residue <-> H(+) + (R)-N(6)-lipoyl-L-lysine residue + glycine in the cytosol. MNXR126195_c, no gene assigned.
- N-eicosanoylglycinate + H2O <-> glycine + eicosanoate in the cytosol. MNXR128622_c, no gene assigned.
- diphosphate + AMP + eicosanoyl-CoA <-> CoA + eicosanoate + ATP in the cytosol. MNXR128464_c, no gene assigned.
- 2 H(+) + NADH + eicosanoate <-> H2O + eicosanal + NAD(+) in the cytosol. MNXR132950_c, no gene assigned.
- (-)-(alphaS,betaR)-GGE + NAD(+) <-> H(+) + NADH + (-)-(betaR)-MPHPV in the cytosol. MNXR116577_c, no gene assigned.
- (-)-(alphaR,betaR)-GGE + NAD(+) <-> H(+) + NADH + (-)-(betaR)-MPHPV in the cytosol. MNXR116579_c, no gene assigned.
- (+)-(alphaR,betaS)-GGE + NAD(+) <-> H(+) + NADH + (+)-(betaS)-MPHPV in the cytosol. MNXR116578_c, no gene assigned.
- (+)-(alphaS,betaS)-GGE + NAD(+) <-> H(+) + NADH + (+)-(betaS)-MPHPV in the cytosol. MNXR116580_c, no gene assigned.
- D-arabitol 5-phosphate + NAD(+) <-> H(+) + NADH + D-ribulose 5-phosphate in the cytosol. MNXR116706_c, no gene assigned.
- H(+) + NADH + D-ribulose 5-phosphate <-> H2O + 1-deoxy-D-xylulose 5-phosphate + NAD(+) in the cytosol. MNXR123390_c, no gene assigned.
- 3S-(4-hydroxyphenyl)-3-hydroxy-propanoyl-CoA + NAD(+) <-> H(+) + NADH + 4-hydroxybenzoyl-acetyl-CoA in the cytosol. MNXR116799_c, no gene assigned.
- 4-hydroxybenzoyl-acetate + CoA + ATP <-> diphosphate + AMP + 4-hydroxybenzoyl-acetyl-CoA in the cytosol. MNXR123019_c, no gene assigned.
- H(+) + NADH + O2 + dodecanoate <-> H2O + 12-hydroxydodecanate + NAD(+) in the cytosol. MNXR116861_c, no gene assigned.
- H(+) + O2 + dodecanoate + NADPH <-> H2O + 12-hydroxydodecanate + NADP(+) in the cytosol. MNXR124555_c, no gene assigned.
- H(+) + NADH + 12-Oxododecanoic acid <-> 12-hydroxydodecanate + NAD(+) in the cytosol. MNXR133209_c, no gene assigned.
- beta-D-glucuronate + NAD(+) <-> H(+) + NADH + D-glucaro-1,5-lactone in the cytosol. MNXR116911_c, no gene assigned.
- D-glucaro-1,4-lactone <-> D-glucaro-1,5-lactone in the cytosol. MNXR119698_c, no gene assigned.
- D-glucaro-1,5-lactone + H2O <-> H(+) + D-glucarate in the cytosol. MNXR119711_c, no gene assigned.
- CoA + 2-O-sinapoyl-D-glucarate <-> D-glucarate + sinapoyl-CoA in the cytosol. MNXR115062_c, no gene assigned.
- D-glucaro-1,4-lactone + H2O <-> H(+) + D-glucarate in the cytosol. MNXR119699_c, no gene assigned.
- L-idarate <-> D-glucarate in the cytosol. MNXR123245_c, no gene assigned.
- spermidine + 2 sinapoyl-CoA <-> 2 H(+) + 2 CoA + N(1),N(8)-bis(sinapoyl)-spermidine in the cytosol. MNXR114497_c, no gene assigned.
- 16-sinapoyloxypalmitate + CoA <-> 16-hydroxyhexadecanoate + sinapoyl-CoA in the cytosol. MNXR118270_c, no gene assigned.
- diphosphate + AMP + 16-hydroxyhexadecanoyl-CoA <-> CoA + 16-hydroxyhexadecanoate + ATP in the cytosol. MNXR120050_c, no gene assigned.
- H(+) + NADPH + 16-Oxo-palmitate <-> 16-hydroxyhexadecanoate + NADP(+) in the cytosol. MNXR122997_c, no gene assigned.
- H(+) + NADH + 16-Oxo-palmitate <-> 16-hydroxyhexadecanoate + NAD(+) in the cytosol. MNXR133820_c, no gene assigned.
- NADH + (4R)-perillyl aldehyde + O2 <-> (4R)-4-(1-methylethenyl)-1-cyclohexenecarboxylic acid + H2O + NAD(+) in the cytosol. MNXR116961_c, no gene assigned.
- H(+) + NADH + 7alpha,12alpha-dihydroxy-3-oxo-5beta-cholan-24-oate <-> cholate + NAD(+) in the cytosol. MNXR116967_c, no gene assigned.
- H2O + 3alpha,12alpha-dihydroxy-5beta-chol-6-en-24-oic acid <-> cholate in the cytosol. MNXR107730_c, no gene assigned.
- H(+) + H2O + FAD + deoxycholate <-> FADH2 + cholate in the cytosol. MNXR110907_c, no gene assigned.
- H(+) + NADPH + 7alpha,12alpha-dihydroxy-3-oxo-5beta-cholan-24-oate <-> cholate + NADP(+) in the cytosol. MNXR120897_c, no gene assigned.
- beta-D-galactosyl-cholate + UDP <-> cholate + UDP-alpha-D-galactose in the cytosol. MNXR121592_c, no gene assigned.
- H(+) + 3alpha,12alpha-dihydroxy-7-oxo-5beta-cholanate + NADPH <-> cholate + NADP(+) in the cytosol. MNXR128819_c, no gene assigned.
- H(+) + O2 + NADPH + 2-chlorophenol <-> H2O + 3-chlorocatechol + NADP(+) in the cytosol. MNXR116340_c, no gene assigned.
- 2 H(+) + (2E,4Z)-2-chloromuconate <-> 3-chlorocatechol + O2 in the cytosol. MNXR110583_c, no gene assigned.
- H(+) + 3-Chloro-2-hydroxymuconic semialdehyde <-> 3-chlorocatechol + O2 in the cytosol. MNXR111412_c, no gene assigned.
- H(+) + O2 + NADPH + 3-chlorophenol <-> H2O + 3-chlorocatechol + NADP(+) in the cytosol. MNXR116341_c, no gene assigned.
- H(+) + 5-chlorocarbonyl-2-hydroxy-penta-2,4-dienate <-> 3-chlorocatechol + O2 in the cytosol. MNXR116354_c, no gene assigned.
- 3-chlorobenzene dihydrodiol + NAD(+) <-> H(+) + NADH + 3-chlorocatechol in the cytosol. MNXR123036_c, no gene assigned.
- NADH + CO2 + 3-chlorocatechol <-> NAD(+) + 3-chloro-3,5-cyclohexadiene-l,2-diol-1-carboxylate in the cytosol. MNXR123044_c, no gene assigned.
- isocholate + NAD(+) <-> H(+) + NADH + 7alpha,12alpha-dihydroxy-3-oxo-5beta-cholan-24-oate in the cytosol. MNXR116968_c, no gene assigned.
- isocholate + NADP(+) <-> H(+) + NADPH + 7alpha,12alpha-dihydroxy-3-oxo-5beta-cholan-24-oate in the cytosol. MNXR120899_c, no gene assigned.
- (4R)-perillyl alcohol + H2O + NAD(+) <-> H(+) + NADH + O2 + (4R)-limonene in the cytosol. MNXR116975_c, no gene assigned.
- H(+) + O2 + NADPH + (4R)-limonene <-> H2O + NADP(+) + (-)-cis-carveol in the cytosol. MNXR122835_c, no gene assigned.
- 10,16-dihydroxypalmitoyl-CoA + H2O + NADP(+) <-> H(+) + 16-hydroxyhexadecanoyl-CoA + O2 + NADPH in the cytosol. MNXR116420_c, no gene assigned.
- CoA + 1,16-hexadecandiol + 2 NADP(+) <-> 2 H(+) + 16-hydroxyhexadecanoyl-CoA + 2 NADPH in the cytosol. MNXR120057_c, no gene assigned.
- 3 CoA + 2 CO2 + 4-hydroxy-6-(15-hydroxypentadecyl)-pyran-2-one <-> 2 H(+) + 16-hydroxyhexadecanoyl-CoA + 2 malonyl-CoA in the cytosol. MNXR128407_c, no gene assigned.
- 4 CoA + 3 CO2 + 4-hydroxy-6-(17-hydroxy-2-oxoheptadecyl)pyran-2-one <-> 3 H(+) + 16-hydroxyhexadecanoyl-CoA + 3 malonyl-CoA in the cytosol. MNXR128418_c, no gene assigned.
- CoA + malonyl-furaneol glucopyranoside <-> furaneol glucopyranoside + malonyl-CoA in the cytosol. MNXR119946_c, no gene assigned.
- furaneol glucopyranoside + H2O <-> D-glucose + MNXM8619 in the cytosol. MNXR144121_c, no gene assigned.
- 2-(2-phenylethyl)-thiohydroximate-O-sulfate + D-glucose <-> 2-phenylethylglucosinolate + H2O in the cytosol. MNXR121517_c, no gene assigned.
- H2O + DIMBOA beta-D-glucoside <-> DIMBOA + D-glucose in the cytosol. MNXR121896_c, no gene assigned.
- beta-D-glucose + DIMBOA <-> H2O + DIMBOA beta-D-glucoside in the cytosol. MNXR131760_c, no gene assigned.
- H(+) + UDP + DIMBOA beta-D-glucoside <-> DIMBOA + UDP-D-glucose in the cytosol. MNXR143538_c, no gene assigned.
- H(+) + UDP + Salidroside <-> 2-(4-hydroxyphenyl)ethanol + UDP-D-glucose in the cytosol. MNXR143548_c, no gene assigned.
- H(+) + UDP + hydroquinone O-beta-D-glucopyranoside <-> hydroquinone + UDP-D-glucose in the cytosol. MNXR143559_c, no gene assigned.
- 2 H2O + 4 benzosemiquinone <-> 4 hydroquinone + O2 in the cytosol. MNXR125634_c, no gene assigned.
- H(+) + (2E,4Z)-4-hydroxy-6-oxohexa-2,4-dienoate <-> hydroquinone + O2 in the cytosol. MNXR126710_c, no gene assigned.
- beta-D-glucose + hydroquinone <-> H2O + hydroquinone O-beta-D-glucopyranoside in the cytosol. MNXR131501_c, no gene assigned.
- acetate + hydroquinone <-> H2O + 4-hydroxyphenylacetate in the cytosol. MNXR140300_c, no gene assigned.
- H(+) + H2O + FAD + 3,4-dihydroxyphenylacetate <-> FADH2 + O2 + 4-hydroxyphenylacetate in the cytosol. MNXR137946_c, no gene assigned.
- H(+) + NADH + O2 + 4-hydroxyphenylacetate <-> H2O + 3,4-dihydroxyphenylacetate + NAD(+) in the cytosol. MNXR137947_c, no gene assigned.
- 3,4-dihydroxyphenylacetyl-CoA + H2O <-> H(+) + CoA + 3,4-dihydroxyphenylacetate in the cytosol. MNXR123193_c, no gene assigned.
- CO2 + 4-methylcatechol <-> H(+) + 3,4-dihydroxyphenylacetate in the cytosol. MNXR131229_c, no gene assigned.
- 5-chloro-5-deoxy-D-ribose + NAD(+) <-> H(+) + NADH + 5-chloro-5-deoxy-D-ribono-gamma-lactone in the cytosol. MNXR117111_c, no gene assigned.
- 5-chloro-5-deoxy-D-ribono-gamma-lactone + H2O <-> H(+) + 5-chloro-5-deoxy-D-ribonate in the cytosol. MNXR117112_c, no gene assigned.
- 5-chloro-5-deoxy-D-ribonate <-> H2O + 5-chloro-4-hydroxy-2-oxopentanoic acid in the cytosol. MNXR117115_c, no gene assigned.
- H2O + 2-oxo-5-chloro-4-pentenoate <-> 5-chloro-4-hydroxy-2-oxopentanoic acid in the cytosol. MNXR116353_c, no gene assigned.
- chloroethylmalonyl-CoA + NAD(+) <-> NADH + 4-chloro-crotonyl-CoA + CO2 in the cytosol. MNXR117118_c, no gene assigned.
- 4-chloro-3-hydroxybutyryl-CoA <-> 4-chloro-crotonyl-CoA + H2O in the cytosol. MNXR117117_c, no gene assigned.
- CO2 + H2O + pyocyanin + NAD(+) <-> 2 H(+) + NADH + 5-methyl-phenazine-1-carboxylate + O2 in the cytosol. MNXR117215_c, no gene assigned.
- 4alpha-formyl,4beta,14alpha-dimethyl-9beta,19-cyclo-5alpha-ergost-24(241)-en-3beta-ol + 2 H2O + NAD(+) <-> H(+) + NADH + 4alpha-hydroxymethyl,4beta,14alpha-dimethyl-9beta,19-cyclo-5alpha-ergost-24(241)-en-3beta-ol + O2 in the cytosol. MNXR117227_c, no gene assigned.
- 4alpha-carboxy-4beta,14alpha-dimethyl-9beta,19-cyclo-5alpha-ergost-24(241)-en-3beta-ol + H2O + NAD(+) <-> NADH + 4alpha-formyl,4beta,14alpha-dimethyl-9beta,19-cyclo-5alpha-ergost-24(241)-en-3beta-ol + O2 in the cytosol. MNXR117229_c, no gene assigned.
- 4alpha-carboxy-4beta,14alpha-dimethyl-9beta,19-cyclo-5alpha-ergost-24(241)-en-3beta-ol + NAD(+) <-> NADH + cycloeucalenone + CO2 in the cytosol. MNXR117230_c, no gene assigned.
- H(+) + cycloeucalenone + NADPH <-> cycloeucalenol + NADP(+) in the cytosol. MNXR117231_c, no gene assigned.
- obtusifoliol <-> cycloeucalenol in the cytosol. MNXR96959_c, no gene assigned.
- dihydroconiferyl aldehyde + NADP(+) <-> H(+) + NADPH + (E)-coniferyl aldehyde in the cytosol. MNXR116483_c, no gene assigned.
- H2O2 + (E)-coniferol <-> 2 H2O + (E)-coniferyl aldehyde in the cytosol. MNXR132945_c, no gene assigned.
- H(+) + coniferaldehyde glucoside + UDP <-> UDP-D-glucose + (E)-coniferyl aldehyde in the cytosol. MNXR144110_c, no gene assigned.
- N-acetyl-alpha-D-glucosaminyl-1-diphospho-di-trans,octa-cis-undecaprenol + UDP-D-glucose <-> H(+) + UDP + beta-D-glucosyl-(1->4)-N-acetyl-alpha-D-glucosaminyl undecaprenyl diphosphate in the cytosol. MNXR143563_c, no gene assigned.
- pelargonidin 3-O-beta-D-glucoside + UDP <-> pelargonidin + UDP-D-glucose in the cytosol. MNXR143571_c, no gene assigned.
- (-)-afzelechin + 2 NADP(+) <-> 3 H(+) + pelargonidin + 2 NADPH in the cytosol. MNXR140683_c, no gene assigned.
- (+)-epiafzelechin + 2 NADP(+) <-> 3 H(+) + pelargonidin + 2 NADPH in the cytosol. MNXR140684_c, no gene assigned.
- H(+) + cyanidin 3-O-beta-D-glucoside + UDP <-> UDP-D-glucose + cyanidin in the cytosol. MNXR143572_c, no gene assigned.
- H(+) + delphinidin 3-O-beta-D-glucoside + UDP <-> delphinidin + UDP-D-glucose in the cytosol. MNXR143573_c, no gene assigned.
- (+)-epigallocatechin + 2 NADP(+) <-> 3 H(+) + delphinidin + 2 NADPH in the cytosol. MNXR140685_c, no gene assigned.
- (-)-gallocatechin + 2 NADP(+) <-> 3 H(+) + delphinidin + 2 NADPH in the cytosol. MNXR140686_c, no gene assigned.
- cyanidin 3-O-beta-D-glucoside + UDP-D-glucose <-> cyanidin 3,5-di-O-beta-D-glucoside + UDP in the cytosol. MNXR143575_c, no gene assigned.
- cyanidin 3-O-beta-D-glucoside + 1-O-(4-hydroxy-3-methoxybenzoyl)-beta-D-glucose <-> cyanidin 3,5-di-O-beta-D-glucoside + vanillate in the cytosol. MNXR140370_c, no gene assigned.
- cyanidin 3-O-beta-D-glucoside + 1-O-Feruloyl-beta-D-glucose <-> cyanidin 3,5-di-O-beta-D-glucoside + ferulate in the cytosol. MNXR140407_c, no gene assigned.
- cyanidin 3,5-di-O-beta-D-glucoside + H2O <-> H(+) + cyanidin 3-O-beta-D-glucoside + D-glucose in the cytosol. MNXR143925_c, no gene assigned.
- Cyanidin 3-(6-p-caffeoyl)glucoside + CoA <-> cyanidin 3-O-beta-D-glucoside + caffeoyl-CoA in the cytosol. MNXR139570_c, no gene assigned.
- cyanidin 3-O-beta-D-glucoside + 1-O-(4-hydroxy-3-methoxybenzoyl)-beta-D-glucose <-> cyanidin 3,7-di-O-beta-D-glucoside + vanillate in the cytosol. MNXR139777_c, no gene assigned.
- cyanidin 3-O-beta-D-glucoside + 1-O-4-hydroxybenzoyl-beta-D-glucose <-> 4-hydroxybenzoate + cyanidin 3,7-di-O-beta-D-glucoside in the cytosol. MNXR140408_c, no gene assigned.
- H(+) + 4-hydroxybenzoate + H2O + A <-> AH2 + O2 + 4-hydroxybenzaldehyde in the cytosol. MNXR135096_c, no gene assigned.
- 13-hydroxy-(9Z,11E)-octadecadienoate + H2O + A <-> AH2 + (9Z,12Z)-octadecadienoate + O2 in the cytosol. MNXR129161_c, no gene assigned.
- AH2 + (9Z,12Z)-octadecadienoate + O2 <-> H2O + A + 9-hydroxy-(10E,12Z)-octadecadienoate in the cytosol. MNXR129162_c, no gene assigned.
- 5alpha-androstane-3,17-dione + A <-> androst-4-ene-3,17-dione + AH2 in the cytosol. MNXR129184_c, no gene assigned.
- androst-4-ene-3,17-dione <-> androst-5-ene-3,17-dione in the cytosol. MNXR113351_c, no gene assigned.
- H(+) + androst-5-ene-3,17-dione + NADPH <-> 3beta-hydroxyandrost-5-en-17-one + NADP(+) in the cytosol. MNXR133537_c, no gene assigned.
- H(+) + androst-4-ene-3,17-dione + NADPH <-> 3beta-hydroxyandrost-5-en-17-one + NADP(+) in the cytosol. MNXR132655_c, no gene assigned.
- H2O + acetate + 3beta-hydroxyandrost-5-en-17-one + NADP(+) <-> O2 + 17alpha-hydroxypregnenolone + NADPH in the cytosol. MNXR134363_c, no gene assigned.
- H(+) + NADH + 17alpha-hydroxypregn-5-ene-3,20-dione <-> 17alpha-hydroxypregnenolone + NAD(+) in the cytosol. MNXR123730_c, no gene assigned.
- H(+) + 17alpha-hydroxyprogesterone + NADPH <-> NADP(+) + 17alpha-hydroxypregnenolone in the cytosol. MNXR134358_c, no gene assigned.
- 3beta-hydroxyandrost-5-en-17-one + acetaldehyde <-> 17alpha-hydroxypregnenolone in the cytosol. MNXR136795_c, no gene assigned.
- H(+) + H2O + acetate + A + 3beta-hydroxyandrost-5-en-17-one <-> AH2 + O2 + 17alpha-hydroxypregnenolone in the cytosol. MNXR136796_c, no gene assigned.
- 5alpha-androst-1-ene-3,17-dione + AH2 <-> 5alpha-androstane-3,17-dione + A in the cytosol. MNXR129185_c, no gene assigned.
- androst-4-ene-3,17-dione + A <-> AH2 + androsta-1,4-diene-3,17-dione in the cytosol. MNXR129186_c, no gene assigned.
- 5alpha-androst-1-ene-3,17-dione + A <-> AH2 + androsta-1,4-diene-3,17-dione in the cytosol. MNXR129187_c, no gene assigned.
- 2 AH2 + (8S,15S)-dihydroperoxy-(5Z,9E,11Z,13E)-eicosatetraenoate <-> 2 H2O + 2 A + (8S,15S)-dihydroxy-(5Z,9E,11Z,13E)-eicosatetraenoate in the cytosol. MNXR129199_c, no gene assigned.
- AH2 + a 1,4-benzoquinone <-> A + a 1,4-benzoquinol in the cytosol. MNXR129309_c, no gene assigned.
- menaquinone-9 + AH2 <-> A + beta-dihydromenaquinone-9 in the cytosol. MNXR129310_c, no gene assigned.
- 2 NO + 2 H2O + A <-> 2 H(+) + 2 nitrite + AH2 in the cytosol. MNXR135035_c, no gene assigned.
- nitrite + 4-methyl-6-nitrocatechol + NAD(+) <-> NADH + 3,4-dinitrotoluene + O2 in the cytosol. MNXR120387_c, no gene assigned.
- NADH + 1,3-dinitrobenzene + O2 <-> H(+) + nitrite + 4-nitrocatechol + NAD(+) in the cytosol. MNXR120388_c, no gene assigned.
- NADH + 1,4-dinitrobenzene + O2 <-> H(+) + nitrite + 4-nitrocatechol + NAD(+) in the cytosol. MNXR120389_c, no gene assigned.
- nitrite + 3-chloro-4-methylcatechol + NAD(+) <-> NADH + 2-chloro-4-nitrotoluene + O2 in the cytosol. MNXR120390_c, no gene assigned.
- nitrite + 4-chloro-3-methylcatechol + NAD(+) <-> NADH + 2-chloro-6-nitrotoluene + O2 in the cytosol. MNXR120391_c, no gene assigned.
- nitrite + NAD(+) + 4-methylcatechol <-> NADH + 3-nitrotoluene + O2 in the cytosol. MNXR122496_c, no gene assigned.
- 3-methylcatechol + nitrite + NAD(+) <-> NADH + 2-nitrotoluene + O2 in the cytosol. MNXR122499_c, no gene assigned.
- nitrite + 2-hydroxy-1,4-benzoquinone + H2O + NADP(+) <-> 4-nitrocatechol + O2 + NADPH in the cytosol. MNXR126717_c, no gene assigned.
- 4-nitrocatechol + H2O + NADP(+) <-> H(+) + O2 + 4-nitrophenol + NADPH in the cytosol. MNXR118544_c, no gene assigned.
- 2 H(+) + diethyl hydrogen phosphate + 4-nitrophenol <-> H2O + paraoxon in the cytosol. MNXR109675_c, no gene assigned.
- p-nitrophenyl-alpha-D-glucuronide + H2O <-> H(+) + D-glucuronate + 4-nitrophenol in the cytosol. MNXR118643_c, no gene assigned.
- H(+) + D-glucuronate + oroxylin A <-> H2O + oroxylin A 7-O-beta-D-glucuronate in the cytosol. MNXR118530_c, no gene assigned.
- bis(beta-glucosyluronate)bilirubin + 2 H2O + 3 AH2 <-> 2 H(+) + 2 D-glucuronate + D-Urobilinogen + 3 A in the cytosol. MNXR144915_c, no gene assigned.
- 2 H2O + 2 D-Urobilin <-> 2 D-Urobilinogen + O2 in the cytosol. MNXR106372_c, no gene assigned.
- H(+) + AH2 + acetate <-> H2O + A + acetaldehyde in the cytosol. MNXR135043_c, no gene assigned.
- H(+) + AH2 + a fatty acid <-> H2O + an aldehyde + A in the cytosol. MNXR135062_c, no gene assigned.
- 2 H(+) + an aldehyde + 2 Cu(+) <-> 2 Cu(2+) + a primary alcohol in the cytosol. MNXR129204_c, no gene assigned.
- 4 H(+) + 4 Cu(+) + O2 <-> 2 H2O + 4 Cu(2+) in the cytosol. MNXR96948_c, no gene assigned.
- 3 H(+) + 2 Cu(+) + arsenate <-> H2O + 2 Cu(2+) + arsenite in the cytosol. MNXR125976_c, no gene assigned.
- H(+) + 2 L-cysteine residue + arsenate <-> H2O + L-cystine residue + arsenite in the cytosol. MNXR126101_c, no gene assigned.
- 2 L-cysteine residue + a ribonucleoside 5'-diphosphate <-> H2O + L-cystine residue + a 2'-deoxyribonucleoside 5'-diphosphate in the cytosol. MNXR126160_c, no gene assigned.
- 2 L-cysteine residue + prostamide H2 <-> L-cystine residue + prostamide F2alpha in the cytosol. MNXR126296_c, no gene assigned.
- 2 L-cysteine residue + UDP <-> H2O + dUDP + L-cystine residue in the cytosol. MNXR126326_c, no gene assigned.
- H(+) + dUMP + phosphate <-> H2O + dUDP in the cytosol. MNXR101932_c, no gene assigned.
- ATP + dUDP <-> dUTP + ADP in the cytosol. MNXR101938_c, no gene assigned.
- H(+) + diphosphate + dUMP <-> H2O + dUTP in the cytosol. MNXR97822_c, no gene assigned.
- H(+) + dUDP + phosphate <-> H2O + dUTP in the cytosol. MNXR102047_c, no gene assigned.
- 2 H(+) + dUMP + 2 phosphate <-> 2 H2O + dUTP in the cytosol. MNXR118562_c, no gene assigned.
- CO2 + H2O + dUTP <-> H(+) + UTP + formate in the cytosol. MNXR123408_c, no gene assigned.
- diphosphate + UDP-beta-L-arabinopyranose <-> H(+) + UTP + beta-L-arabinose 1-phosphate in the cytosol. MNXR121938_c, no gene assigned.
- diphosphate + uridylyl-L-tyrosine residue <-> H(+) + UTP + L-tyrosine residue in the cytosol. MNXR125741_c, no gene assigned.
- UTP + H2O + L-glutamine + adenosine 5'-[gamma-thio]triphosphate <-> 2 H(+) + CTP + ADP + phosphorothioic O,O,O-acid + L-glutamate in the cytosol. MNXR129612_c, no gene assigned.
- diphosphate + CDP-2,3-bis-(O-phytanyl)-sn-glycerol <-> H(+) + 2,3-bis-(O-phytanyl)-sn-glycerol 1-phosphate + CTP in the cytosol. MNXR118669_c, no gene assigned.
- diphosphate + CO2 + CMP-5'-3-aminopropylphosphonate <-> H(+) + 2-amino-4-phosphonobutanoate + CTP in the cytosol. MNXR119125_c, no gene assigned.
- 2-(9Z-octadecenoyl)-glycerol + CTP <-> H(+) + CDP + 1-(9Z-octadecenoyl)-sn-glycero-3-phosphate in the cytosol. MNXR119138_c, no gene assigned.
- 2 H(+) + CDP + Reduced-NrdH-Proteins <-> H2O + dCDP + Oxidized-NrdH-Proteins in the cytosol. MNXR116253_c, no gene assigned.
- 2 L-cysteine residue + CDP <-> H2O + dCDP + L-cystine residue in the cytosol. MNXR126329_c, no gene assigned.
- H(+) + dCDP + phosphoenolpyruvate <-> pyruvate + dCTP in the cytosol. MNXR129735_c, no gene assigned.
- CO2 + an n-acetyl-(n-2)-oxo-compound <-> H(+) + an alpha,beta-unsaturated carbonyl compound + pyruvate in the cytosol. MNXR119601_c, no gene assigned.
- CO2 + an (4S)-4-acetyl-2-oxo compound <-> H(+) + an (E)-2-oxo-alk-3-ene + pyruvate in the cytosol. MNXR119602_c, no gene assigned.
- CO2 + (S)-3-pentanylhexane-2,5-dione <-> H(+) + (3E)-3-nonen-2-one + pyruvate in the cytosol. MNXR119603_c, no gene assigned.
- H(+) + (3E)-3-nonen-2-one + NADPH <-> NADP(+) + nonan-2-one in the cytosol. MNXR129135_c, no gene assigned.
- dihydroconiferyl alcohol + NADP(+) <-> H(+) + dihydroconiferyl aldehyde + NADPH in the cytosol. MNXR116484_c, no gene assigned.
- 2 H(+) + NADPH + Formylphosphonate <-> NADP(+) + hydroxymethylphosphonate in the cytosol. MNXR116539_c, no gene assigned.
- 3-dehydro-6-deoxoteasterone + H2O + NADP(+) <-> H(+) + (22S,24R)-22-hydroxy-5alpha-ergostan-3-one + O2 + NADPH in the cytosol. MNXR116703_c, no gene assigned.
- (22S,24R)-22-hydroxy-5alpha-ergostan-3-one + NADP(+) <-> H(+) + (22S)-22-hydroxycampest-4-en-3-one + NADPH in the cytosol. MNXR121705_c, no gene assigned.
- H(+) + O2 + dodecanoate + NADPH <-> H2O + 11-hydroxydodecanoate + NADP(+) in the cytosol. MNXR116865_c, no gene assigned.
- H2O + NADP(+) + ergoline-8-carboxylic acid <-> O2 + NADPH + elymoclavine aldehyde in the cytosol. MNXR116901_c, no gene assigned.
- Ursocholate + NADP(+) <-> H(+) + 3alpha,12alpha-dihydroxy-7-oxo-5beta-cholanate + NADPH in the cytosol. MNXR116966_c, no gene assigned.
- 3-dehydro-6-hydroxyteasterone + H2O + NADP(+) <-> H(+) + 3-dehydro-6-deoxoteasterone + O2 + NADPH in the cytosol. MNXR116992_c, no gene assigned.
- 3-dehydro-6-deoxoteasterone + O2 <-> H2O + 3-dehydroteasterone in the cytosol. MNXR135554_c, no gene assigned.
- 3-dehydro-6-hydroxyteasterone + NADP(+) <-> H(+) + 3-dehydroteasterone + NADPH in the cytosol. MNXR119914_c, no gene assigned.
- 6-hydroxyteasterone + H2O + NADP(+) <-> H(+) + 6-deoxoteasterone + O2 + NADPH in the cytosol. MNXR116993_c, no gene assigned.
- H2O + teasterone <-> 6-deoxoteasterone + O2 in the cytosol. MNXR135553_c, no gene assigned.
- 7-Oxateasterone + H2O + NADP(+) <-> H(+) + O2 + NADPH + teasterone in the cytosol. MNXR116994_c, no gene assigned.
- 6-hydroxyteasterone + NADP(+) <-> H(+) + NADPH + teasterone in the cytosol. MNXR119913_c, no gene assigned.
- (S)-4',7-dihydroxyisoflavanone + NADP(+) <-> 2 H(+) + daidzein + NADPH in the cytosol. MNXR117063_c, no gene assigned.
- H(+) + daidzein + H2O <-> (S)-naringenin in the cytosol. MNXR134676_c, no gene assigned.
- 2 H(+) + 2 O2 + (S)-naringenin + 2 NADPH <-> 2 H2O + 2 NADP(+) + 5,7,3',4',5'-pentahydroxyflavanone in the cytosol. MNXR143866_c, no gene assigned.
- (2S)-3-sulfopropanediol + NADP(+) <-> H(+) + NADPH + 1-hydroxy-2-oxo-3-sulfopropane in the cytosol. MNXR117124_c, no gene assigned.
- 4alpha-methyl-5alpha-cholesta-8,24-dien-3beta-ol + NADP(+) <-> H(+) + 4alpha-methyl-5alpha-cholesta-8,14,24-trien-3beta-ol + NADPH in the cytosol. MNXR117207_c, no gene assigned.
- H(+) + (3S,6E)-nerolidol + O2 + NADPH <-> 2 H2O + NADP(+) + buten-2-one + (E)-4,8-dimethyl-1,3,7-nonatriene in the cytosol. MNXR117219_c, no gene assigned.
- H(+) + avenastenone + NADPH <-> NADP(+) + isofucosterol in the cytosol. MNXR117241_c, no gene assigned.
- H(+) + 5-Dehydroavenasterol + NADPH <-> NADP(+) + isofucosterol in the cytosol. MNXR121699_c, no gene assigned.
- delta24-25-sitosterol <-> isofucosterol in the cytosol. MNXR121700_c, no gene assigned.
- (22alpha)-hydroxy-isofucosterol + H2O + NADP(+) <-> H(+) + O2 + isofucosterol + NADPH in the cytosol. MNXR122071_c, no gene assigned.
- H(+) + 3,5-didehydroshikimate + NADPH <-> NADP(+) + 3-dehydroshikimate in the cytosol. MNXR117362_c, no gene assigned.
- 12,13,17-trihydroxyoctadeca-9-enoate + H2O + NADP(+) <-> H(+) + O2 + NADPH + 12,13-dihydroxy-(9Z)-octadecenoate in the cytosol. MNXR117364_c, no gene assigned.
- H2O + 12,13-epoxy-(9Z)-octadecenoate <-> 12,13-dihydroxy-(9Z)-octadecenoate in the cytosol. MNXR110829_c, no gene assigned.
- 9,10-12,13-Diepoxyoctadecanoate + H2O + NADP(+) <-> H(+) + O2 + NADPH + 12,13-epoxy-(9Z)-octadecenoate in the cytosol. MNXR117365_c, no gene assigned.
- 12,13-hydroxyoctadec-9(Z)-enoate <-> H2O + 12,13-epoxy-(9Z)-octadecenoate in the cytosol. MNXR103853_c, no gene assigned.
- (9S)-hydroperoxy-(10E,12Z,15Z)-octadecatrienoate + (9Z,12Z)-octadecadienoate <-> 9(S)-HOTrE + 12,13-epoxy-(9Z)-octadecenoate in the cytosol. MNXR143961_c, no gene assigned.
- (9S)-hydroperoxy-(10E,12Z,15Z)-octadecatrienoate + (9Z,12Z)-octadecadienoate <-> 9,10-epoxy-(12Z)-octadecenoate + 9(S)-HOTrE in the cytosol. MNXR143835_c, no gene assigned.
- H2O + 9,10-epoxy-(12Z)-octadecenoate <-> 9,10-dihydroxy-(12Z)-octadecenoate in the cytosol. MNXR103854_c, no gene assigned.
- H(+) + O2 + NADPH + (9Z,12Z,15Z)-octadecatrienoate <-> H2O + NADP(+) + 15(16)-EpODE in the cytosol. MNXR117368_c, no gene assigned.
- 22-hydroxy-docosanoyl-CoA + NADP(+) <-> H(+) + 22-oxo-docosanoyl-CoA + NADPH in the cytosol. MNXR117381_c, no gene assigned.
- H(+) + benzoate + O2 + NADPH <-> NADP(+) + 6-hydroxy-2-cyclohexen-one-carboxylate in the cytosol. MNXR117447_c, no gene assigned.
- H(+) + benzaldehyde + 2 O2 + 2 NADPH <-> H2O + 2 NADP(+) + 6-hydroxy-2-cyclohexen-one-carboxylate in the cytosol. MNXR117448_c, no gene assigned.
- H(+) + acrolein + NADPH <-> NADP(+) + 1-propanal in the cytosol. MNXR117465_c, no gene assigned.
- butan-2-one + NADP(+) <-> H(+) + NADPH + buten-2-one in the cytosol. MNXR117470_c, no gene assigned.
- H(+) + O2 + (3R,6E)-nerolidol + NADPH <-> 2 H2O + NADP(+) + buten-2-one + (E)-4,8-dimethyl-1,3,7-nonatriene in the cytosol. MNXR122401_c, no gene assigned.
- pentan-3-one + NADP(+) <-> H(+) + 1-Penten-3-one + NADPH in the cytosol. MNXR117472_c, no gene assigned.
- 3-Hexanone + NADP(+) <-> H(+) + 4-Hexen-3-one + NADPH in the cytosol. MNXR117473_c, no gene assigned.
- H(+) + 2-pentenal + NADPH <-> (E)-2-pentenol + NADP(+) in the cytosol. MNXR117474_c, no gene assigned.
- trans-2-hexenol + NADP(+) <-> H(+) + (2E)-hexenal + NADPH in the cytosol. MNXR117475_c, no gene assigned.
- 3-hexenal <-> (2E)-hexenal in the cytosol. MNXR118098_c, no gene assigned.
- trans-2-hexenol + NAD(+) <-> H(+) + NADH + (2E)-hexenal in the cytosol. MNXR118114_c, no gene assigned.
- H(+) + (2E)-hexenal + NADPH <-> NADP(+) + hexanal in the cytosol. MNXR129143_c, no gene assigned.
- (3R, 7S)-12-OH-JA-Ile + H2O + NADP(+) <-> H(+) + O2 + NADPH + L-isoleucine-(+)-7-isojasmonate in the cytosol. MNXR117541_c, no gene assigned.
- L-isoleucine-(+)-7-isojasmonate <-> (-)-Jasmonoyl-L-isoleucine in the cytosol. MNXR116383_c, no gene assigned.
- Diphyllin + H2O + NADP(+) <-> H(+) + O2 + NADPH + Justicidin B in the cytosol. MNXR117559_c, no gene assigned.
- 7(8)-dihydrojusticidin B + NAD(+) <-> H(+) + NADH + Justicidin B in the cytosol. MNXR117565_c, no gene assigned.
- H(+) + (+)-pinoresinol + NADPH <-> NADP(+) + (-)-lariciresinol in the cytosol. MNXR117563_c, no gene assigned.
- H(+) + O2 + (+)-alpha-santalene + NADPH <-> H2O + alpha-santalol + NADP(+) in the cytosol. MNXR117608_c, no gene assigned.
- (R)-3-hydroxyvaleryl-CoA + NADP(+) <-> H(+) + beta-ketovaleryl-CoA + NADPH in the cytosol. MNXR117633_c, no gene assigned.
- ent-kaur-19-al-17-oate + O2 + NADPH <-> ent-kauran-17,19-dioate + H2O + NADP(+) in the cytosol. MNXR117652_c, no gene assigned.
- ent-kaur-15-en-19-al-17-oate + O2 + NADPH <-> ent-kaur-15-en-17,19-dioate + H2O + NADP(+) in the cytosol. MNXR117655_c, no gene assigned.
- 4-(5,5-dimethylcyclohex-1-en-1-yl)cyclohex-1-ene-1-carbaldehyde + O2 + NADPH <-> H2O + NADP(+) + 4-(5,5-dimethylcyclohex-1-en-1-yl)-cyclohex-1-ene-1-carboxylic acid in the cytosol. MNXR117657_c, no gene assigned.
- H(+) + 3-oxoeicosasphinganine + NADPH <-> C20 sphinganine + NADP(+) in the cytosol. MNXR117672_c, no gene assigned.
- C20 sphinganine + phosphate <-> H2O + C20 sphinganine 1-phosphate in the cytosol. MNXR126631_c, no gene assigned.
- H(+) + 3-oxosphinganine + NADPH <-> NADP(+) + L-threo-sphinganine in the cytosol. MNXR117674_c, no gene assigned.
- [4-(5,5-dimethylcyclohex-1-en-1-yl)-cyclohex-1-en-1-yl] methanol + H2O + NADP(+) <-> H(+) + O2 + (S)-beta-macrocarpene + NADPH in the cytosol. MNXR117679_c, no gene assigned.
- (S)-beta-bisabolene <-> (S)-beta-macrocarpene in the cytosol. MNXR113040_c, no gene assigned.
- 4-(5,5-dimethylcyclohex-1-en-1-yl)cyclohex-1-ene-1-carbaldehyde + 2 H2O + NADP(+) <-> H(+) + [4-(5,5-dimethylcyclohex-1-en-1-yl)-cyclohex-1-en-1-yl] methanol + O2 + NADPH in the cytosol. MNXR117680_c, no gene assigned.
- 11alpha,30-dihydroxy-beta-amyrin + H2O + NADP(+) <-> H(+) + 30-hydroxy-beta-amyrin + O2 + NADPH in the cytosol. MNXR117692_c, no gene assigned.
- 30-hydroxy-beta-amyrin + H2O + NADP(+) <-> H(+) + beta-amyrin + O2 + NADPH in the cytosol. MNXR118120_c, no gene assigned.
- beta-amyrin + O2 <-> soyasapogenol B in the cytosol. MNXR110306_c, no gene assigned.
- soyasapogenol B + H2O + NADP(+) <-> H(+) + O2 + 24-hydroxy-beta-amyrin + NADPH in the cytosol. MNXR122130_c, no gene assigned.
- beta-Fabatriose + soyasapogenol B <-> H2O + soyasaponin I in the cytosol. MNXR134663_c, no gene assigned.
- H(+) + UDP + soyasaponin I <-> soyasaponin III + UDP-beta-L-rhamnose in the cytosol. MNXR117486_c, no gene assigned.
- H(+) + UDP + eupatolin <-> eupatolitin + UDP-beta-L-rhamnose in the cytosol. MNXR118395_c, no gene assigned.
- H(+) + UDP + eupatolitin 3-glucoside <-> eupatolitin + UDP-D-glucose in the cytosol. MNXR143900_c, no gene assigned.
- kaempferol + UDP-D-glucose <-> H(+) + UDP + kaempferol 3-O-beta-D-glucoside in the cytosol. MNXR143583_c, no gene assigned.
- kaempferol 3-O-(4"-O-p-coumaroyl)-glucoside + CoA <-> 4-coumaroyl-CoA + kaempferol 3-O-beta-D-glucoside in the cytosol. MNXR118432_c, no gene assigned.
- kaempferol 3-O-(3"-O-p-coumaroyl)-glucoside + CoA <-> 4-coumaroyl-CoA + kaempferol 3-O-beta-D-glucoside in the cytosol. MNXR118433_c, no gene assigned.
- kaempferol 3-O-(6"-O-feruloyl)-glucoside + 4-coumaroyl-CoA <-> kaempferol 3-O-(3"-O-p-coumaroyl, 6"-O-feruloyl)-glucoside + CoA in the cytosol. MNXR118437_c, no gene assigned.
- isorhamnetin 3-O-(6"-O-p-coumaroyl)-glucoside + 4-coumaroyl-CoA <-> isorhamnetin 3-O-(3",6"-O-di-p-coumaroyl)-glucoside + CoA in the cytosol. MNXR118454_c, no gene assigned.
- isorhamnetin 3-O-(6"-O-feruloyl)-glucoside + 4-coumaroyl-CoA <-> isorhamnetin 3-O-(3"-O-p-coumaroyl, 6"-O-feruloyl)-glucoside + CoA in the cytosol. MNXR118455_c, no gene assigned.
- quercetin 3-O-(6"-O-p-coumaroyl)-glucoside + 4-coumaroyl-CoA <-> quercetin 3-O-(3',6"-O-di-p-coumaroyl)-glucoside + CoA in the cytosol. MNXR118460_c, no gene assigned.
- CoA + 4-coumaryl-4-coumarate <-> 4-coumaroyl-CoA + (E)-4-coumaryl alcohol in the cytosol. MNXR120033_c, no gene assigned.
- 3 CoA + 2 CO2 + Bis-noryangonin <-> 2 H(+) + 4-coumaroyl-CoA + 2 malonyl-CoA in the cytosol. MNXR121959_c, no gene assigned.
- 4 CoA + p-coumaroyltriacetate + 3 CO2 <-> 2 H(+) + H2O + 4-coumaroyl-CoA + 3 malonyl-CoA in the cytosol. MNXR121960_c, no gene assigned.
- CoA + 4-coumaroyl-4'-hydroxyphenyllactate <-> 4-coumaroyl-CoA + (2R)-hydroxy-3-(4-hydroxyphenyl)-propanoate in the cytosol. MNXR121980_c, no gene assigned.
- 4 CoA + 4-coumaroyltriacetic acid lactone + 3 CO2 <-> 3 H(+) + 4-coumaroyl-CoA + 3 malonyl-CoA in the cytosol. MNXR122051_c, no gene assigned.
- CoA + kaempferol 3-O-[6-(4-coumaroyl)-beta-D-glucosyl-(1->2)-glucosyl-(1->2)-beta-D-glucoside <-> kaempferol 3-O-beta-D-glucosyl-(1->2)-glucosyl-(1->2)-beta-D-glucoside + 4-coumaroyl-CoA in the cytosol. MNXR122229_c, no gene assigned.
- kaempferol 3-O-beta-D-glucosyl-(1->2)-glucoside + UDP-D-glucose <-> H(+) + kaempferol 3-O-beta-D-glucosyl-(1->2)-glucosyl-(1->2)-beta-D-glucoside + UDP in the cytosol. MNXR144078_c, no gene assigned.
- CoA + an anthocyanidin 3-glucoside 5-[(6-O-4-hydroxycinnamoyl)glucoside] <-> 4-coumaroyl-CoA + an anthocyanidin 3,5-diglucoside in the cytosol. MNXR125837_c, no gene assigned.
- CoA + a flavonol 3-O-[6-(4-coumaroyl)-beta-D-glucosyl-(1->2)-beta-D-glucosyl-(1->2)-beta-D-glucoside] <-> 4-coumaroyl-CoA + flavonol 3-O-beta-D-glucosyl-(1->2)-beta-D-glucosyl-(1->2)-beta-D-glucoside in the cytosol. MNXR126114_c, no gene assigned.
- H2O + 4-coumaroyl-CoA <-> 3-hydroxy-3-(4-hydroxyphenyl)propanoyl-CoA in the cytosol. MNXR127676_c, no gene assigned.
- acetyl-CoA + 4-hydroxybenzaldehyde <-> 3-hydroxy-3-(4-hydroxyphenyl)propanoyl-CoA in the cytosol. MNXR127677_c, no gene assigned.
- isorhamnetin 3-O-(4"-O-p-coumaroyl)-glucoside + CoA <-> 4-coumaroyl-CoA + isorhamnetin 3-O-beta-D-glucopyranoside in the cytosol. MNXR140372_c, no gene assigned.
- isorhamnetin 3-O-(3"-O-p-coumaroyl)-glucoside + CoA <-> 4-coumaroyl-CoA + isorhamnetin 3-O-beta-D-glucopyranoside in the cytosol. MNXR140373_c, no gene assigned.
- isorhamnetin 3-O-(6"-O-p-coumaroyl)-glucoside + CoA <-> 4-coumaroyl-CoA + isorhamnetin 3-O-beta-D-glucopyranoside in the cytosol. MNXR140374_c, no gene assigned.
- quercetin 3-O-(3"-O-p-coumaroyl, 6"-O-feruloyl)-glucoside + CoA <-> 4-coumaroyl-CoA + quercetin 3-O-(6"-O-feruloyl)-glucoside in the cytosol. MNXR140377_c, no gene assigned.
- cyanidin 3-O-beta-D-glucoside + 4-coumaroyl-CoA <-> CoA + cyanidin 3-O-{6-O-[(Z)-4-coumaroyl]-beta-D-glucoside} in the cytosol. MNXR143574_c, no gene assigned.
- UDP + cyanidin 3-O-beta-D-(p-coumaroyl)-sambubioside <-> UDP-alpha-D-xylose + cyanidin 3-O-{6-O-[(Z)-4-coumaroyl]-beta-D-glucoside} in the cytosol. MNXR143941_c, no gene assigned.
- geranyl beta-D-glucopyranoside + UDP-alpha-D-xylose <-> H(+) + UDP + geranyl 6-O-beta-D-xylopyranosyl-beta-D-glucopyranoside in the cytosol. MNXR120518_c, no gene assigned.
- UDP-alpha-D-xylose <-> UDP-beta-L-arabinopyranose in the cytosol. MNXR124085_c, no gene assigned.
- UDP-beta-L-arabinofuranose <-> UDP-beta-L-arabinopyranose in the cytosol. MNXR117005_c, no gene assigned.
- H(+) + UDP + beta-L-arabinose 1-phosphate <-> UDP-beta-L-arabinopyranose + phosphate in the cytosol. MNXR121937_c, no gene assigned.
- (1,4-beta-D-xylan)n + UDP-beta-L-arabinopyranose <-> H(+) + arabinoxylan + UDP in the cytosol. MNXR122638_c, no gene assigned.
- CO2 + UDP-beta-L-arabinopyranose <-> H(+) + UDP-alpha-D-galacturonate in the cytosol. MNXR124086_c, no gene assigned.
- indole-3-acetyl-1D-myo-inositol + UDP-beta-L-arabinopyranose <-> H(+) + UDP + (indol-3-yl)acetyl-myo-inositol 3-L-arabinoside in the cytosol. MNXR126012_c, no gene assigned.
- H(+) + UDP + aldehydo-L-arabinose <-> H2O + UDP-beta-L-arabinopyranose in the cytosol. MNXR143418_c, no gene assigned.
- UDP-L-arabinofuranose <-> UDP-beta-L-arabinopyranose in the cytosol. MNXR143667_c, no gene assigned.
- isovitexin-7-O-xyloside + UDP-beta-L-arabinopyranose <-> H(+) + isovitexin 7-O-xylosyl 2''-O-arabinoside + UDP in the cytosol. MNXR143973_c, no gene assigned.
- diphosphate + UDP-beta-L-arabinopyranose <-> H(+) + UTP + L-arabinose 1-phosphate in the cytosol. MNXR144427_c, no gene assigned.
- UTP + D-fructose <-> H(+) + UDP + keto-D-fructose 6-phosphate in the cytosol. MNXR130115_c, no gene assigned.
- D-mannose 6-phosphate <-> keto-D-fructose 6-phosphate in the cytosol. MNXR124423_c, no gene assigned.
- H(+) + keto-D-fructose 1,6-bisphosphate + ADP <-> ATP + keto-D-fructose 6-phosphate in the cytosol. MNXR124524_c, no gene assigned.
- NH4(+) + keto-D-fructose 6-phosphate <-> alpha-D-glucosamine 6-phosphate + H2O in the cytosol. MNXR125024_c, no gene assigned.
- alpha-D-glucosamine 6-phosphate + acetyl-CoA <-> H(+) + CoA + N-acetyl-D-glucosamine 6-phosphate in the cytosol. MNXR124394_c, no gene assigned.
- N-acetyl-D-glucosamine + Protein N-pros-phosphohistidine <-> Protein histidine + N-acetyl-D-glucosamine 6-phosphate in the cytosol. MNXR109391_c, no gene assigned.
- galactitol + Protein N-pros-phosphohistidine <-> galactitol 1-phosphate + Protein histidine in the cytosol. MNXR109689_c, no gene assigned.
- galactitol + phosphate <-> galactitol 1-phosphate + H2O in the cytosol. MNXR118955_c, no gene assigned.
- galactitol 1-phosphate + NAD(+) <-> H(+) + NADH + keto-D-tagatose 6-phosphate in the cytosol. MNXR126331_c, no gene assigned.
- keto-D-tagatose 6-phosphate <-> aldehydo-D-galactose 6-phosphate in the cytosol. MNXR125714_c, no gene assigned.
- Protein histidine + aldehydo-D-galactose 6-phosphate <-> alpha-D-galactose + Protein N-pros-phosphohistidine in the cytosol. MNXR144301_c, no gene assigned.
- H(+) + D-galactopyranose 6-phosphate + ADP <-> ATP + alpha-D-galactose in the cytosol. MNXR130507_c, no gene assigned.
- H2O + allolactose <-> alpha-D-galactose + D-glucose in the cytosol. MNXR130724_c, no gene assigned.
- 4-methylumbelliferyl alpha-D-galactoside + H2O <-> 4-methylumbelliferone + alpha-D-galactose in the cytosol. MNXR131749_c, no gene assigned.
- beta-D-galactose + 4-methylumbelliferone <-> 4-methylumbelliferyl beta-D-galactoside + H2O in the cytosol. MNXR130993_c, no gene assigned.
- H(+) + 4-methylumbelliferone + sulfate <-> H2O + 4-methylumbelliferone sulfate in the cytosol. MNXR131181_c, no gene assigned.
- 4-methylumbelliferyl alpha-L-arabinoside + H2O <-> 4-methylumbelliferone + alpha-L-arabinopyranose in the cytosol. MNXR131210_c, no gene assigned.
- 4-Methylumbelliferyl-beta-D-xylopyranoside + H2O <-> 4-methylumbelliferone + beta-D-xylose in the cytosol. MNXR133104_c, no gene assigned.
- H2O + 4-methyl-umbelliferyl phosphate <-> 4-methylumbelliferone + phosphate in the cytosol. MNXR133266_c, no gene assigned.
- oligosaccharide with beta-D-xylopyranosyl-(1->4)-alpha-D-xylopyranose at the reducing end + beta-D-xylose <-> H2O + oligosaccharide with beta-D-xylopyranosyl-(1->4)-beta-D-xylopyranosyl-(1->4)-beta-D-xylopyranose at the reducing end in the cytosol. MNXR115351_c, no gene assigned.
- H(+) + beta-D-xylose + 4-nitrophenol <-> H2O + 4-nitrophenyl beta-D-xyloside in the cytosol. MNXR133106_c, no gene assigned.